Glycine, serine, alanine, and threonine metabolism in Staphylococcus sciuri subsp sciuri Z8
Subsystem of AGORA2 Staphylococcus sciuri subsp sciuri Z8, a genome-scale metabolic model of Staphylococcus sciuri subsp sciuri Z8, version 2.01. It holds 24 reactions and 32 genes.

reaction | equation | compartment | EC | gene rule | PMID
aspartate kinase, irreversible | L-aspartate + ATP → 4-Phospho-L-aspartate + ADP | cytosol | - | (g.244081.CDS.1395 or g.244081.CDS.1454) or g.244081.CDS.512 | -
aspartate-semialdehyde dehydrogenase | L-Aspartate 4-semialdehyde + Nicotinamide adenine dinucleotide phosphate + hydrogenphosphate ⇌ 4-Phospho-L-aspartate + proton + Nicotinamide adenine dinucleotide phosphate - reduced | cytosol | 1.2.1.11 | g.244081.CDS.1814 or g.244081.CDS.1814 | -
choline dehydrogenase | Choline + Nicotinamide adenine dinucleotide → betaine aldehyde + proton + Nicotinamide adenine dinucleotide - reduced | cytosol | 1.1.1.-, 1.1.1.1 | g.244081.CDS.2033 or (g.244081.CDS.2083 or g.244081.CDS.2035 or g.244081.CDS.2434 or g.244081.CDS.942) | -
betaine-aldehyde dehydrogenase | betaine aldehyde + Water + Nicotinamide adenine dinucleotide → glycine betaine + 2 proton + Nicotinamide adenine dinucleotide - reduced | cytosol | 1.2.1.8 | g.244081.CDS.2308 | -
betaine-aldehyde dehydrogenase | betaine aldehyde + Water + Nicotinamide adenine dinucleotide phosphate → glycine betaine + 2 proton + Nicotinamide adenine dinucleotide phosphate - reduced | cytosol | 1.2.1.8 | g.244081.CDS.2308 | -
homoserine dehydrogenase (NADH) | L-homoserine + Nicotinamide adenine dinucleotide ⇌ L-Aspartate 4-semialdehyde + proton + Nicotinamide adenine dinucleotide - reduced | cytosol | 1.1.1.3 | g.244081.CDS.1963 or g.244081.CDS.1963 | -
homoserine dehydrogenase (NADPH) | L-homoserine + Nicotinamide adenine dinucleotide phosphate ⇌ L-Aspartate 4-semialdehyde + proton + Nicotinamide adenine dinucleotide phosphate - reduced | cytosol | 1.1.1.3 | g.244081.CDS.1963 or g.244081.CDS.1963 | -
homoserine kinase | ATP + L-homoserine → ADP + proton + O-phosphonato-L-homoserine(2-) | cytosol | 2.7.1.39 | g.244081.CDS.1812 | -
Threonine Synthase | Water + O-phosphonato-L-homoserine(2-) → hydrogenphosphate + L-threonine | cytosol | 4.2.3.1 | g.244081.CDS.1794 | -
L-threonine dehydrogenase | Nicotinamide adenine dinucleotide + L-threonine → L-2-amino-3-oxobutanoic acid + proton + Nicotinamide adenine dinucleotide - reduced | cytosol | 1.1.1.103 | g.244081.CDS.102 or g.244081.CDS.102 | -
L-Threonine Deaminase | L-threonine → 2-Oxobutanoate + Ammonium | cytosol | 4.3.1.19 | g.244081.CDS.194 | -
3-Phospho-D-glycerateNAD+ 2-oxidoreductase | 3-Phospho-D-glycerate + Nicotinamide adenine dinucleotide ⇌ 3-phosphonatooxypyruvate(3-) + proton + Nicotinamide adenine dinucleotide - reduced | cytosol | 1.1.1.95 | g.244081.CDS.1672 or g.244081.CDS.2055 or g.244081.CDS.2180 | -
Phosphoserine Transaminase | 3-phosphonatooxypyruvate(3-) + L-glutamate → 2-Oxoglutarate + O-Phospho-L-serine | cytosol | 2.6.1.52 | g.244081.CDS.1288 | -
Phosphoserine Phosphatase (L-Serine) | Water + O-Phospho-L-serine → hydrogenphosphate + L-serine | cytosol | 3.1.3.3 | g.244081.CDS.1393 | -
L-Serine hydro-lyase (adding homocysteine) | Hydrogen sulfide + L-serine → L-cysteine + Water | cytosol | - | g.244081.CDS.632 | -
glycine hydroxymethyltransferase | L-serine + 5,6,7,8-Tetrahydrofolate → Glycine + Water + 5,10-Methylenetetrahydrofolate | cytosol | - | g.244081.CDS.542 | -
glycine-cleavage complex | Glycine + proton + Lipoylprotein → S-Aminomethyldihydrolipoylprotein + Carbon dioxide | cytosol | 1.4.4.2 | g.244081.CDS.92 or g.244081.CDS.185 | -
glycine cleavage complex | S-Aminomethyldihydrolipoylprotein + 5,6,7,8-Tetrahydrofolate → Dihydrolipolprotein + 5,10-Methylenetetrahydrofolate + Ammonium | cytosol | 2.1.2.10 | (g.244081.CDS.515 and g.244081.CDS.399) or g.244081.CDS.1181 | -
glycine-cleavage complex | Dihydrolipolprotein + Nicotinamide adenine dinucleotide → proton + Lipoylprotein + Nicotinamide adenine dinucleotide - reduced | cytosol | 1.8.1.4 | (g.244081.CDS.515 and unknown gene) or (g.244081.CDS.185 and g.244081.CDS.515 and g.244081.CDS.92) | -
glycine C-acetyltransferase irreversible | Acetyl-CoA + Glycine → L-2-amino-3-oxobutanoic acid + Coenzyme A | cytosol | - | g.244081.CDS.524 | -
serine-pyruvate aminotransferase | Pyruvate + L-serine ⇌ L-alanine + 3-hydroxypyruvate | cytosol | 2.6.1.51 | g.244081.CDS.2455 and g.244081.CDS.2455 | -
glycerate dehydrogenase | proton + 3-hydroxypyruvate + Nicotinamide adenine dinucleotide - reduced ⇌ D-glycerate + Nicotinamide adenine dinucleotide | cytosol | 1.1.1.29 | (g.244081.CDS.981 or g.244081.CDS.669) or (g.244081.CDS.981 or g.244081.CDS.669) or (g.244081.CDS.981 or g.244081.CDS.669) | -
Glycerate dehydrogenase (NADP) | proton + 3-hydroxypyruvate + Nicotinamide adenine dinucleotide phosphate - reduced ⇌ D-glycerate + Nicotinamide adenine dinucleotide phosphate | cytosol | 1.1.1.79, 1.1.1.81 | (g.244081.CDS.981 or g.244081.CDS.669) or (g.244081.CDS.981 or g.244081.CDS.669) | -
d_Serine deaminase | D-serine → Ammonium + Pyruvate | cytosol | 4.3.1.18 | g.244081.CDS.2266 | -